blankName (saracardoso/Metabolic_Models): Fatty acid activation (cytosolic)
Organism: Homo sapiens
67 reactions and 17 genes.

reaction | equation | compartment | EC | gene rule | PMID
MAR00156 | AMP + butyryl-CoA + PPi <=> ATP + butyrate + CoA | cytosol | 6.2.1.2 | ACSM3 or ACSM2B or ACSM1 or ACSM5 or ACSM2A or ACSM4 | -
MAR00165 | AMP + pentanoyl-CoA + PPi <=> ATP + CoA + valeric acid | cytosol | 6.2.1.2 | ACSM3 or ACSM2B or ACSM1 or ACSM5 or ACSM2A or ACSM4 | -
MAR00168 | AMP + hexanoyl-CoA + PPi <=> ATP + CoA + hexanoic acid | cytosol | 6.2.1.2 | ACSM3 or ACSM2B or ACSM1 or ACSM5 or ACSM2A or ACSM4 | -
MAR00171 | AMP + heptanoyl-CoA + PPi => ATP + CoA + heptylic acid | cytosol | 6.2.1.2 | ACSM3 or ACSM2B or ACSM1 or ACSM5 or ACSM2A or ACSM4 | - Closed in the default model.
MAR00174 | AMP + octanoyl-CoA + PPi <=> ATP + CoA + octanoic acid | cytosol | 6.2.1.2 | ACSM3 or ACSM2B or ACSM1 or ACSM5 or ACSM2A or ACSM4 | -
MAR00177 | AMP + nonanoyl-CoA + PPi => ATP + CoA + nonanoic acid | cytosol | 6.2.1.2 | ACSM3 or ACSM2B or ACSM1 or ACSM5 or ACSM2A or ACSM4 | - Closed in the default model.
MAR00180 | AMP + decanoyl-CoA + PPi <=> ATP + CoA + decanoic acid | cytosol | 6.2.1.2 | ACSM3 or ACSM2B or ACSM1 or ACSM5 or ACSM2A or ACSM4 | -
MAR00184 | AMP + PPi + undecanoyl-CoA => ATP + CoA + undecylic acid | cytosol | 6.2.1.2 | ACSM3 or ACSM2B or ACSM1 or ACSM5 or ACSM2A or ACSM4 | - Closed in the default model.
MAR00188 | AMP + lauroyl-CoA + PPi => ATP + CoA + lauric acid | cytosol | 6.2.1.3 | ACSL4 or ACSBG1 or ACSL3 or ACSBG2 or SLC27A2 or ACSL1 or ACSL6 or ACSL5 or MEIKIN | - Closed in the default model.
MAR00192 | AMP + PPi + tridecanoyl-CoA <=> ATP + CoA + tridecylic acid | cytosol | 6.2.1.3 | ACSL4 or ACSBG1 or ACSL3 or ACSBG2 or SLC27A2 or ACSL1 or ACSL6 or ACSL5 or MEIKIN | -
MAR00196 | AMP + myristoyl-CoA + PPi => ATP + CoA + myristic acid | cytosol | 6.2.1.3 | ACSL4 or ACSBG1 or ACSL3 or ACSBG2 or SLC27A2 or ACSL1 or ACSL6 or ACSL5 or MEIKIN | - Closed in the default model.
MAR00200 | (9E)-tetradecenoic acid + ATP + CoA <=> (9E)-tetradecenoyl-CoA + AMP + PPi | cytosol | 6.2.1.3 | ACSL4 or ACSBG1 or ACSL3 or ACSBG2 or SLC27A2 or ACSL1 or ACSL6 or ACSL5 or MEIKIN | -
MAR00204 | (7Z)-tetradecenoic acid + ATP + CoA <=> (7Z)-tetradecenoyl-CoA + AMP + PPi | cytosol | 6.2.1.3 | ACSL4 or ACSBG1 or ACSL3 or ACSBG2 or SLC27A2 or ACSL1 or ACSL6 or ACSL5 or MEIKIN | -
MAR00209 | 5-tetradecenoyl-CoA + AMP + PPi => ATP + CoA + physeteric acid | cytosol | 6.2.1.3 | ACSL4 or ACSBG1 or ACSL3 or ACSBG2 or SLC27A2 or ACSL1 or ACSL6 or ACSL5 or MEIKIN | - Closed in the default model.
MAR00213 | AMP + pentadecanoyl-CoA + PPi <=> ATP + CoA + pentadecylic acid | cytosol | 6.2.1.3 | ACSL4 or ACSBG1 or ACSL3 or ACSBG2 or SLC27A2 or ACSL1 or ACSL6 or ACSL5 or MEIKIN | -
MAR00217 | AMP + palmitoyl-CoA + PPi => ATP + CoA + palmitate | cytosol | 6.2.1.3 | ACSL4 or ACSBG1 or ACSL3 or ACSBG2 or SLC27A2 or ACSL1 or ACSL6 or ACSL5 or MEIKIN | 8584017, 10548543, 17379924, 17681178, 10548543 Closed in the default model.
MAR00226 | AMP + palmitoleoyl-CoA + PPi => ATP + CoA + palmitolate | cytosol | 6.2.1.3 | ACSL4 or ACSBG1 or ACSL3 or ACSBG2 or SLC27A2 or ACSL1 or ACSL6 or ACSL5 or MEIKIN | 8584017, 9784915, 10479480 Closed in the default model.
MAR00233 | 7-hexadecenoyl-CoA + AMP + PPi <=> 7-palmitoleic acid + ATP + CoA | cytosol | 6.2.1.3 | ACSL4 or ACSBG1 or ACSL3 or ACSBG2 or SLC27A2 or ACSL1 or ACSL6 or ACSL5 or MEIKIN | -
MAR00237 | AMP + heptadecanoyl-CoA + PPi <=> ATP + CoA + margaric acid | cytosol | 6.2.1.3 | ACSL4 or ACSBG1 or ACSL3 or ACSBG2 or SLC27A2 or ACSL1 or ACSL6 or ACSL5 or MEIKIN | -
MAR00241 | (10Z)-heptadecenoic acid + ATP + CoA => (10Z)-heptadecenoyl-CoA + AMP + PPi | cytosol | 6.2.1.3 | ACSL4 or ACSBG1 or ACSL3 or ACSBG2 or SLC27A2 or ACSL1 or ACSL6 or ACSL5 or MEIKIN | - Closed in the default model.
MAR00245 | 9-heptadecenoyl-CoA + AMP + PPi <=> 9-heptadecylenic acid + ATP + CoA | cytosol | 6.2.1.3 | ACSL4 or ACSBG1 or ACSL3 or ACSBG2 or SLC27A2 or ACSL1 or ACSL6 or ACSL5 or MEIKIN | -
MAR00249 | AMP + PPi + stearoyl-CoA <=> ATP + CoA + stearate | cytosol | 6.2.1.3 | ACSL4 or ACSBG1 or ACOT2 or ACSL3 or ACSBG2 or SLC27A2 or ACSL1 or ACSL6 or ACOT4 or ACSL5 or MEIKIN | 8584017
MAR00255 | (13Z)-octadecenoic acid + ATP + CoA <=> (13Z)-octadecenoyl-CoA + AMP + PPi | cytosol | 6.2.1.3 | ACSL4 or ACSBG1 or ACSL3 or ACSBG2 or SLC27A2 or ACSL1 or ACSL6 or ACSL5 or MEIKIN | -
MAR00271 | (13Z)-octadecenoyl-CoA + AMP + PPi <=> (7Z)-octadecenoic acid + ATP + CoA | cytosol | 6.2.1.3 | ACSL4 or ACSBG1 or ACSL3 or ACSBG2 or SLC27A2 or ACSL1 or ACSL6 or ACSL5 or MEIKIN | -
MAR00259 | AMP + cis-vaccenoyl-CoA + PPi <=> ATP + cis-vaccenic acid + CoA | cytosol | 6.2.1.3 | ACSL4 or ACSBG1 or ACSL3 or ACSBG2 or SLC27A2 or ACSL1 or ACSL6 or ACSL5 or MEIKIN | -
MAR00263 | ATP + CoA + oleate => AMP + oleoyl-CoA + PPi | cytosol | 6.2.1.3 | ACSL4 or ACSBG1 or ACSL3 or ACSBG2 or SLC27A2 or ACSL1 or ACSL6 or ACSL5 or MEIKIN | 8584017 Closed in the default model.
MAR00267 | (9E)-octadecenoyl-CoA + AMP + PPi => ATP + CoA + elaidate | cytosol | 6.2.1.3 | ACSL4 or ACSBG1 or ACSL3 or ACSBG2 or SLC27A2 or ACSL1 or ACSL6 or ACSL5 or MEIKIN | - Closed in the default model.
MAR00275 | (6Z,9Z)-octadecadienoic acid + ATP + CoA <=> (6Z,9Z)-octadecadienoyl-CoA + AMP + PPi | cytosol | 6.2.1.3 | ACSL4 or ACSBG1 or ACSL3 or ACSBG2 or SLC27A2 or ACSL1 or ACSL6 or ACSL5 or MEIKIN | -
MAR00279 | AMP + nonadecanoyl-CoA + PPi <=> ATP + CoA + nonadecylic acid | cytosol | 6.2.1.3 | ACSL4 or ACSBG1 or ACSL3 or ACSBG2 or SLC27A2 or ACSL1 or ACSL6 or ACSL5 or MEIKIN | -
MAR00283 | AMP + eicosanoyl-CoA + PPi <=> ATP + CoA + eicosanoate | cytosol | 6.2.1.3 | ACSL4 or ACSBG1 or ACSL3 or ACSBG2 or SLC27A2 or ACSL1 or ACSL6 or ACSL5 or MEIKIN | -
MAR00289 | (13Z)-eicosenoic acid + ATP + CoA <=> (13Z)-eicosenoyl-CoA + AMP + PPi | cytosol | 6.2.1.3 | ACSL4 or ACSBG1 or ACSL3 or ACSBG2 or SLC27A2 or ACSL1 or ACSL6 or ACSL5 or MEIKIN | -
MAR00293 | (11Z)-eicosenoyl-CoA + AMP + PPi <=> ATP + cis-gondoic acid + CoA | cytosol | 6.2.1.3 | ACSL4 or ACSBG1 or ACSL3 or ACSBG2 or SLC27A2 or ACSL1 or ACSL6 or ACSL5 or MEIKIN | -
MAR00297 | 9-eicosenoic acid + ATP + CoA <=> 9-eicosenoyl-CoA + AMP + PPi | cytosol | 6.2.1.3 | ACSL4 or ACSBG1 or ACSL3 or ACSBG2 or SLC27A2 or ACSL1 or ACSL6 or ACSL5 or MEIKIN | -
MAR00301 | (8Z,11Z)-eicosadienoyl-CoA + AMP + PPi <=> 8,11-eicosadienoic acid + ATP + CoA | cytosol | 6.2.1.3 | ACSL4 or ACSBG1 or ACSL3 or ACSBG2 or SLC27A2 or ACSL1 or ACSL6 or ACSL5 or MEIKIN | -
MAR00305 | (5Z,8Z,11Z)-eicosatrienoyl-CoA + AMP + PPi <=> ATP + CoA + mead acid | cytosol | 6.2.1.3 | ACSL4 or ACSBG1 or ACSL3 or ACSBG2 or SLC27A2 or ACSL1 or ACSL6 or ACSL5 or MEIKIN | -
MAR00309 | AMP + heneicosanoyl-CoA + PPi <=> ATP + CoA + henicosanoic acid | cytosol | 6.2.1.3 | ACSL4 or ACSBG1 or ACSL3 or ACSBG2 or SLC27A2 or ACSL1 or ACSL6 or ACSL5 or MEIKIN | -
MAR00313 | AMP + docosanoyl-CoA + PPi <=> ATP + behenic acid + CoA | cytosol | 6.2.1.3 | ACSL4 or ACSBG1 or ACSL3 or ACSBG2 or SLC27A2 or ACSL1 or ACSL6 or ACSL5 or MEIKIN | -
MAR00319 | (13Z)-docosenoyl-CoA + AMP + PPi <=> ATP + cis-erucic acid + CoA | cytosol | 6.2.1.3 | ACSL4 or ACSBG1 or ACSL3 or ACSBG2 or SLC27A2 or ACSL1 or ACSL6 or ACSL5 or MEIKIN | -
MAR00323 | (11Z)-docosenoyl-CoA + AMP + PPi => ATP + cis-cetoleic acid + CoA | cytosol | 6.2.1.3 | ACSL4 or ACSBG1 or ACSL3 or ACSBG2 or SLC27A2 or ACSL1 or ACSL6 or ACSL5 or MEIKIN | - Closed in the default model.
MAR00327 | AMP + PPi + tricosanoyl-CoA => ATP + CoA + tricosanoic acid | cytosol | 6.2.1.3 | ACSL4 or ACSBG1 or ACSL3 or ACSBG2 or SLC27A2 or ACSL1 or ACSL6 or ACSL5 or MEIKIN | - Closed in the default model.
MAR00331 | AMP + PPi + tetracosanoyl-CoA <=> ATP + CoA + lignocerate | cytosol | 6.2.1.3 | ACSL4 or ACSBG1 or ACSL3 or ACSBG2 or SLC27A2 or ACSL1 or ACSL6 or ACSL5 or MEIKIN | -
MAR00337 | (15Z)-tetracosenoyl-CoA + AMP + PPi <=> ATP + CoA + nervonic acid | cytosol | 6.2.1.3 | ACSL4 or ACSBG1 or ACSL3 or ACSBG2 or SLC27A2 or ACSL1 or ACSL6 or ACSL5 or MEIKIN | -
MAR00341 | AMP + hexacosanoyl-CoA + PPi <=> ATP + cerotic acid + CoA | cytosol | 6.2.1.3 | ACSL4 or ACSBG1 or ACSL3 or ACSBG2 or SLC27A2 or ACSL1 or ACSL6 or ACSL5 or MEIKIN | -
MAR00345 | AMP + hexacosenoyl-CoA + PPi <=> ATP + CoA + ximenic acid | cytosol | 6.2.1.3 | ACSL4 or ACSBG1 or ACSL3 or ACSBG2 or SLC27A2 or ACSL1 or ACSL6 or ACSL5 or MEIKIN | -
MAR00349 | AMP + linolenoyl-CoA + PPi <=> ATP + CoA + linolenate | cytosol | 6.2.1.3 | ACSL4 or ACSBG1 or ACSL3 or ACSBG2 or SLC27A2 or ACSL1 or ACSL6 or ACSL5 or MEIKIN | -
MAR00353 | (6Z,9Z,12Z,15Z)-octadecatetraenoyl-CoA + AMP + PPi => ATP + CoA + stearidonic acid | cytosol | 6.2.1.3 | ACSL4 or ACSBG1 or ACSL3 or ACSBG2 or SLC27A2 or ACSL1 or ACSL6 or ACSL5 or MEIKIN | - Closed in the default model.
MAR00357 | (8Z,11Z,14Z,17Z)-eicosatetraenoyl-CoA + AMP + PPi <=> ATP + CoA + omega-3-arachidonic acid | cytosol | 6.2.1.3 | ACSL4 or ACSBG1 or ACSL3 or ACSBG2 or SLC27A2 or ACSL1 or ACSL6 or ACSL5 or MEIKIN | -
MAR00361 | (5Z,8Z,11Z,14Z,17Z)-eicosapentaenoyl-CoA + AMP + PPi => ATP + CoA + EPA | cytosol | 6.2.1.3 | ACSL4 or ACSBG1 or ACSL3 or ACSBG2 or SLC27A2 or ACSL1 or ACSL6 or ACSL5 or MEIKIN | 10479480, 9784915, 10479480, 9784915 Closed in the default model.
MAR00365 | (7Z,10Z,13Z,16Z,19Z)-docosapentaenoyl-CoA + AMP + PPi <=> ATP + CoA + DPA | cytosol | 6.2.1.3 | ACSL4 or ACSBG1 or ACSL3 or ACSBG2 or SLC27A2 or ACSL1 or ACSL6 or ACSL5 or MEIKIN | -
MAR00369 | (9Z,12Z,15Z,18Z,21Z)-TPA + ATP + CoA <=> (9Z,12Z,15Z,18Z,21Z)-tetracosapentaenoyl-CoA + AMP + PPi | cytosol | 6.2.1.3 | ACSL4 or ACSBG1 or ACSL3 or ACSBG2 or SLC27A2 or ACSL1 or ACSL6 or ACSL5 or MEIKIN | -
MAR00373 | (6Z,9Z,12Z,15Z,18Z,21Z)-THA + ATP + CoA <=> (6Z,9Z,12Z,15Z,18Z,21Z)-tetracosahexaenoyl-CoA + AMP + PPi | cytosol | 6.2.1.3 | ACSL4 or ACSBG1 or ACSL3 or ACSBG2 or SLC27A2 or ACSL1 or ACSL6 or ACSL5 or MEIKIN | 9784915, 9784915
MAR00377 | (4Z,7Z,10Z,13Z,16Z,19Z)-docosahexaenoyl-CoA + AMP + PPi <=> ATP + CoA + DHA | cytosol | 6.2.1.3 | ACSL4 or ACSBG1 or ACSL3 or ACSBG2 or SLC27A2 or ACSL1 or ACSL6 or ACSL5 or MEIKIN | -
MAR00381 | (11Z,14Z,17Z)-eicosatrienoic acid + ATP + CoA <=> (11Z,14Z,17Z)-eicosatrienoyl-CoA + AMP + PPi | cytosol | 6.2.1.3 | ACSL4 or ACSBG1 or ACSL3 or ACSBG2 or SLC27A2 or ACSL1 or ACSL6 or ACSL5 or MEIKIN | -
MAR00385 | 13,16,19-docosatrienoic acid + ATP + CoA <=> 13,16,19-docosatrienoyl-CoA + AMP + PPi | cytosol | 6.2.1.3 | ACSL4 or ACSBG1 or ACSL3 or ACSBG2 or SLC27A2 or ACSL1 or ACSL6 or ACSL5 or MEIKIN | -
MAR00389 | 10,13,16,19-docosatetraenoic acid + ATP + CoA <=> 10,13,16,19-docosatetraenoyl-CoA + AMP + PPi | cytosol | 6.2.1.3 | ACSL4 or ACSBG1 or ACSL3 or ACSBG2 or SLC27A2 or ACSL1 or ACSL6 or ACSL5 or MEIKIN | -
MAR00393 | 12,15,18,21-tetracosatetraenoic acid + ATP + CoA <=> 12,15,18,21-tetracosatetraenoyl-CoA + AMP + PPi | cytosol | 6.2.1.3 | ACSL4 or ACSBG1 or ACSL3 or ACSBG2 or SLC27A2 or ACSL1 or ACSL6 or ACSL5 or MEIKIN | -
MAR00397 | AMP + linoleoyl-CoA + PPi => ATP + CoA + linoleate | cytosol | 6.2.1.3 | ACSL4 or ACSBG1 or ACSL3 or ACSBG2 or SLC27A2 or ACSL1 or ACSL6 or ACSL5 or MEIKIN | 8584017 Closed in the default model.
MAR00401 | AMP + gamma-linolenoyl-CoA + PPi <=> ATP + CoA + gamma-linolenate | cytosol | 6.2.1.3 | ACSL4 or ACSBG1 or ACSL3 or ACSBG2 or SLC27A2 or ACSL1 or ACSL6 or ACSL5 or MEIKIN | 8584017
MAR00405 | AMP + dihomo-gamma-linolenoyl-CoA + PPi <=> ATP + CoA + dihomo-gamma-linolenate | cytosol | 6.2.1.3 | ACSL4 or ACSBG1 or ACSL3 or ACSBG2 or SLC27A2 or ACSL1 or ACSL6 or ACSL5 or MEIKIN | -
MAR00409 | AMP + arachidonyl-CoA + PPi => arachidonate + ATP + CoA | cytosol | 6.2.1.3 | ACSL4 or ACSBG1 or ACSL3 or ACSBG2 or SLC27A2 or ACSL1 or ACSL6 or ACSL5 or MEIKIN | 8584017, 12525535, 11889465 Closed in the default model.
MAR00413 | (7Z,10Z,13Z,16Z)-docosatetraenoyl-CoA + AMP + PPi <=> adrenic acid + ATP + CoA | cytosol | 6.2.1.3 | ACSL4 or ACSBG1 or ACSL3 or ACSBG2 or SLC27A2 or ACSL1 or ACSL6 or ACSL5 or MEIKIN | -
MAR00417 | (9Z,12Z,15Z,18Z)-TTA + ATP + CoA <=> (9Z,12Z,15Z,18Z)-tetracosatetraenoyl-CoA + AMP + PPi | cytosol | 6.2.1.3 | ACSL4 or ACSBG1 or ACSL3 or ACSBG2 or SLC27A2 or ACSL1 or ACSL6 or ACSL5 or MEIKIN | -
MAR00421 | (6Z,9Z,12Z,15Z,18Z)-TPA + ATP + CoA <=> (6Z,9Z,12Z,15Z,18Z)-tetracosapentaenoyl-CoA + AMP + PPi | cytosol | 6.2.1.3 | ACSL4 or ACSBG1 or ACSL3 or ACSBG2 or SLC27A2 or ACSL1 or ACSL6 or ACSL5 or MEIKIN | 10479480, 9784915, 10479480, 9784915
MAR00425 | (4Z,7Z,10Z,13Z,16Z)-DPA + ATP + CoA <=> (4Z,7Z,10Z,13Z,16Z)-docosapentaenoyl-CoA + AMP + PPi | cytosol | 6.2.1.3 | ACSL4 or ACSBG1 or ACSL3 or ACSBG2 or SLC27A2 or ACSL1 or ACSL6 or ACSL5 or MEIKIN | -
MAR00429 | (11Z,14Z)-eicosadienoic acid + ATP + CoA <=> (11Z,14Z)-eicosadienoyl-CoA + AMP + PPi | cytosol | 6.2.1.3 | ACSL4 or ACSBG1 or ACSL3 or ACSBG2 or SLC27A2 or ACSL1 or ACSL6 or ACSL5 or MEIKIN | -
MAR00433 | (13Z,16Z)-docosadienoic acid + ATP + CoA <=> (13Z,16Z)-docosadienoyl-CoA + AMP + PPi | cytosol | 6.2.1.3 | ACSL4 or ACSBG1 or ACSL3 or ACSBG2 or SLC27A2 or ACSL1 or ACSL6 or ACSL5 or MEIKIN | -
MAR00437 | 10,13,16-docosatrienoyl-CoA + AMP + PPi <=> 10,13,16-docosatriynoic acid + ATP + CoA | cytosol | 6.2.1.3 | ACSL4 or ACSBG1 or ACSL3 or ACSBG2 or SLC27A2 or ACSL1 or ACSL6 or ACSL5 or MEIKIN | -

Genes: ACSM3, ACSM2B, ACSM1, ACSM5, ACSM2A, ACSM4, ACSL4, ACSBG1, ACSL3, ACSBG2, SLC27A2, ACSL1, ACSL6, ACSL5, MEIKIN, ACOT2, ACOT4